Histidine metabolism in Levilactobacillus brevis
Subsystem of Lactobacillus brevis TMW 1.6 (Tjmoutinho/Lactobacillus), a genome-scale metabolic model of Levilactobacillus brevis. It holds 4 reactions and 4 genes.
The model file names no subsystems; reactions are grouped by the subsystem or pathway that their identifiers have in BiGG, VMH, KEGG or MetaCyc, so a group may be only a fragment of its pathway.

- H2O + Anserine <=> beta-Alanine + 1-Methylhistidine in the cytosol. beta-Alanyl-N(pai)-methyl-L-histidine hydrolase (EC 3.4.13.20, 3.4.13.5), encoded by 1580__SBML_DOT3SBML_DOT__peg_._42.
- H2O + N-Formyl-L-aspartate <=> L-Aspartate + Formate in the cytosol. N-Formyl-L-aspartate amidohydrolase (EC 3.5.1.15, 3.5.1.8), encoded by 1580__SBML_DOT3SBML_DOT__peg_._1242.
- H2O + NAD + Imidazole acetaldehyde => NADH + 2 H+ + 4-Imidazoleacetate in the cytosol. Imidazole acetaldehyde:NAD+ oxidoreductase (EC 1.2.1.3), encoded by 1580__SBML_DOT3SBML_DOT__peg_._1394.
- L-Glutamate + 5-Formiminotetrahydrofolate <=> Tetrahydrofolate + N-Formimino-L-glutamate in the cytosol. 5-Formiminotetrahydrofolate:L-glutamate N-formiminotransferase (EC 2.1.2.5), encoded by 1580__SBML_DOT3SBML_DOT__peg_._161.